Phosphatidylethanolamine Biosynthesis PE(14:0/16:0) (SMP0071286, PW072302)

Organism: Mus musculus
Category: Metabolite Pathway / Metabolic
Propagated by homology from PW015931

Summary
Phosphatidylethanolamines (PE) are a class of phospholipids that incorporate a phosphoric acid headgroup into a diacylglycerol backbone. They are the second most abundant phospholipid in eukaryotic cell membranes, and contrary to phosphatidylcholine, it is concentrated with phosphatidylserine in the cell membrane's inner leaflet. In the visualization, all enzymes that are dark green in colour are membrane-localized. The first pathway synthesizes phosphatidylethanolamine from ethanolamine via the Kennedy pathway. First, the cytosol-localized enzyme choline/ethanolamine kinase catalyzes the conversion of choline into phosphocholine. Second, choline-phosphate cytidylyltransferase, localized to the endoplasmic reticulum membrane, catalyzes the conversion of phosphocholine to CDP-choline. Last, choline/ethanolaminephosphotransferase catalyzes phosphatidylcholine biosynthesis from CDP-choline. It requires either magnesium or manganese ions as cofactors. Phosphatidylethanolamine is also synthesized from phosphatidylserine at the mitochondrial inner membrane by phosphatidylserine decarboxylase. Phosphatidylserine, itself, is synthesized using a base-exchange reaction with phosphatidylcholine. This reaction is catalyzed by phosphatidylserine synthase which is located in the endoplasmic reticulum membrane.

Proteins
Phosphatidylserine synthase 1 (Ptdss1, Q99LH2); Ethanolamine-phosphate cytidylyltransferase (Pcyt2, Q922E4); Choline kinase alpha (Chka, O54804); Choline/ethanolaminephosphotransferase 1 (Cept1, Q8BGS7); Phosphatidylserine decarboxylase proenzyme, mitochondrial (Pisd, Q8BSF4)

Metabolites
Adenosine diphosphate; Adenosine triphosphate; CDP-Ethanolamine; Carbon dioxide; Choline; Cytidine monophosphate; Cytidine triphosphate; DG(14:0/16:0/0:0); Ethanolamine; Hydrogen Ion; L-Serine; O-Phosphoethanolamine; PC(14:0/16:0); PE(14:0/16:0); PS(14:0/16:0); Pyrophosphate

Reactions
1. PC(14:0/16:0) + L-Serine => PS(14:0/16:0) + Choline; enzyme: Phosphatidylserine synthase 1 (Ptdss1); EC 2.7.8.-
2. Transport: PS(14:0/16:0) [Endoplasmic Reticulum Membrane] => PS(14:0/16:0) [Mitochondrial Inner Membrane]
3. PS(14:0/16:0) => PE(14:0/16:0) + Carbon dioxide; enzyme: Phosphatidylserine decarboxylase proenzyme, mitochondrial (Pisd)
4. Transport: PE(14:0/16:0) [Endoplasmic Reticulum Membrane] => PE(14:0/16:0) [Mitochondrial Inner Membrane]
5. Ethanolamine + Adenosine triphosphate => Adenosine diphosphate + Hydrogen Ion + O-Phosphoethanolamine; enzyme: Choline kinase alpha (Chka); EC 2.7.1.82
6. Cytidine triphosphate + O-Phosphoethanolamine => CDP-Ethanolamine + Pyrophosphate; enzyme: Ethanolamine-phosphate cytidylyltransferase (Pcyt2); EC 2.7.7.14
7. CDP-Ethanolamine + DG(14:0/16:0/0:0) => Cytidine monophosphate + PE(14:0/16:0); enzyme: Choline/ethanolaminephosphotransferase 1 (Cept1)

Linked pathways
Phosphatidylcholine Biosynthesis via PC(14:0/16:0)

References
PMID 19468303, PMID 15489334, PMID 15161093, PMID 21183079, PMID 10432300, PMID 16141072, PMID 6862014